output_orthofinder_from_IAI1 (PaulineGHG/aucomana): L-arabinose degradation I
Organism: an organism or community that the file does not name
3 reactions and 5 genes.

1. L-arabinose isomerase (ARABISOM-RXN)
   L-Arabinose <=> L-ribulose  (cytosol)
   Genes: EcHS_A0066

2. L-ribulokinase (RXN0-5116)
   L-ribulose + ATP => H+ + L-ribulose 5-phosphate + ADP  (cytosol)
   Genes: EcHS_A0067

3. L-ribulose-5-phosphate 4-epimerase (RIBULPEPIM-RXN)
   L-ribulose 5-phosphate <=> D-xylulose 5-phosphate  (cytosol)
   Genes: (EcHS_A4442) or (EcHS_A0065) or (EcHS_A3787)

Genes: EcHS_A0066, EcHS_A4442, EcHS_A0065, EcHS_A3787, EcHS_A0067